Glycerophospholipid metabolism in Erysipelotrichaceae nov ERR1022333 (part 1 of 2)
Subsystem of AGORA2 Erysipelotrichaceae nov ERR1022333, a genome-scale metabolic model of Erysipelotrichaceae nov ERR1022333, version 2.01. It holds 162 reactions and 19 genes.

1. 14-methyl-hexa-decanoyl-ACP[acyl-carrier-protein] transferase, EC 2.3.1.180
   14-methyl-hexa-decanoyl-ACP + CoA <-> acyl carrier protein + fa12coa,Anteiso-C17:0 CoA Anteisoheptadecanoyl-CoA  (cytosol)
   Genes: ERR1022333.contigs.RAST.CDS.116

2. 2-methylbutanoyl-CoA[acyl-carrier-protein] transferase, EC 2.3.1.180
   2-methylbutanoyl-CoA(4-) + acyl carrier protein <-> 2-methylbutanoyl-ACP,2-methylbutyryl-ACP + CoA  (cytosol)
   Genes: ERR1022333.contigs.RAST.CDS.116

3. 12-methyl-tetra-decanoyl-ACP[acyl-carrier-protein] transferase, EC 2.3.1.180
   12-methyl-tetra-decanoyl-ACP + CoA <-> acyl carrier protein + fa4coa,Anteiso-C15:0 CoA Anteisopentadecanoyl-CoA  (cytosol)
   Genes: ERR1022333.contigs.RAST.CDS.116

4. 2-methylpropionyl-CoA[acyl-carrier-protein] transferase, EC 2.3.1.180
   acyl carrier protein + isobutyryl-CoA(4-) <-> 2-methylpropionyl-ACP,isobutyryl-ACP + CoA  (cytosol)
   Genes: ERR1022333.contigs.RAST.CDS.116

5. 14-methyl-pentadecanoyl-ACP[acyl-carrier-protein] transferase, EC 2.3.1.180
   14-methyl-pentadecanoyl-ACP + CoA <-> acyl carrier protein + fa6coa,Iso-C16:0 CoA Isohexadecanoyl-CoA  (cytosol)
   Genes: ERR1022333.contigs.RAST.CDS.116

6. 15-methyl-hexa-decanoyl-ACP[acyl-carrier-protein] transferase, EC 2.3.1.180
   15-methyl-hexa-decanoyl-ACP + CoA <-> acyl carrier protein + fa11coa, Iso-C17:0 CoA Isoheptadecanoyl-CoA  (cytosol)
   Genes: ERR1022333.contigs.RAST.CDS.116

7. 13-methyl-tetra-decanoyl-ACP[acyl-carrier-protein] transferase, EC 2.3.1.180
   13-methyl-tetra-decanoyl-ACP + CoA <-> acyl carrier protein + fa3coa,Iso-C15:0 CoA Isopentadecanoyl-CoA  (cytosol)
   Genes: ERR1022333.contigs.RAST.CDS.116

8. 12-methyl-tridecanoyl-ACP[acyl-carrier-protein] transferase, EC 2.3.1.180
   12-methyl-tridecanoyl-ACP + CoA <-> acyl carrier protein + fa1coa,Iso-C14:0 CoA Isotetradecanoyl-CoA  (cytosol)
   Genes: ERR1022333.contigs.RAST.CDS.116

9. 3-methylbutanoyl-CoA[acyl-carrier-protein] transferase, EC 2.3.1.180
   acyl carrier protein + Isovaleryl-CoA <-> 3-methylbutanoyl-ACP,isovaleryl-ACP + CoA  (cytosol)
   Genes: ERR1022333.contigs.RAST.CDS.116

10. hexadecanoyl-ACP[acyl-carrier-protein] transferase, EC 2.3.1.180
   CoA + Palmitoyl-ACP (n-C16:0ACP) <-> acyl carrier protein + Palmitoyl-CoA (n-C16:0CoA)  (cytosol)
   Genes: ERR1022333.contigs.RAST.CDS.116

11. stearyl-ACP[acyl-carrier-protein] transferase, EC 2.3.1.180
   CoA + Octadecanoyl-ACP (n-C18:0ACP) <-> acyl carrier protein + Stearoyl-CoA (n-C18:0CoA)  (cytosol)
   Genes: ERR1022333.contigs.RAST.CDS.116

12. tetradecanoyl-ACP[acyl-carrier-protein] transferase, EC 2.3.1.180
   CoA + Myristoyl-ACP (n-C14:0ACP) <-> acyl carrier protein + Tetradecanoyl-CoA (n-C14:0CoA)  (cytosol)
   Genes: ERR1022333.contigs.RAST.CDS.116

13. myristoyl-1-acylglycerol-3-phosphate O-acyltransferase, EC 2.3.1.51
   1-tetradecanoyl-sn-glycerol 3-phosphate + Tetradecanoyl-CoA (n-C14:0CoA) -> CoA + 1,2-ditetradecanoyl-sn-glycerol 3-phosphate  (cytosol)
   Genes: ERR1022333.contigs.RAST.CDS.688

14. CDP-diacylglycerol synthetase (n-C14:0), EC 2.7.7.41
   CTP + H+ + 1,2-ditetradecanoyl-sn-glycerol 3-phosphate -> CDP-1,2-ditetradecanoylglycerol + Diphosphate  (cytosol)
   Genes: ERR1022333.contigs.RAST.CDS.2344

15. Phosphatidylglycerol synthase (n-C14:0), EC 2.7.8.5
   CDP-1,2-ditetradecanoylglycerol + Glycerol 3-phosphate -> CMP + H+ + Phosphatidylglycerophosphate (ditetradecanoyl, n-C14:0)  (cytosol)
   Genes: ERR1022333.contigs.RAST.CDS.513 or ERR1022333.contigs.RAST.CDS.1066 or ERR1022333.contigs.RAST.CDS.2740

16. phosphatidylglycerol phosphate phosphatase (n-C14:0), EC 3.1.3.27
   H2O + Phosphatidylglycerophosphate (ditetradecanoyl, n-C14:0) -> Phosphatidylglycerol (ditetradecanoyl, n-C14:0) + phosphate  (cytosol)
   Genes: ERR1022333.contigs.RAST.CDS.1857 or ERR1022333.contigs.RAST.CDS.138

17. myristoyl-cardiolipin synthase, EC 2.7.8.-
   2 Phosphatidylglycerol (ditetradecanoyl, n-C14:0) <-> cardiolipin (tetratetradecanoyl, n-C14:0) + Glycerol  (cytosol)
   Genes: ERR1022333.contigs.RAST.CDS.472

18. palmitoyl-cardiolipin synthase, EC 2.7.8.-
   2 Phosphatidylglycerol (dihexadecanoyl, n-C16:0) <-> cardiolipin (tetrahexadecanoyl, n-C16:0) + Glycerol  (cytosol)
   Genes: ERR1022333.contigs.RAST.CDS.472

19. stearoyl-cardiolipin synthase, EC 2.7.8.-
   2 Phosphatidylglycerol (dioctadecanoyl, n-C18:0) <-> cardiolipin (tetraoctadecanoyl, n-C18:0) + Glycerol  (cytosol)
   Genes: ERR1022333.contigs.RAST.CDS.472

20. anteisopentadecanoyl-cardiolipin synthase, EC 2.7.8.-
   2 Phosphatidylglycerol (12-methyl-tetradecanoyl, anteiso-C15) <-> cardiolipin (12-methyl-tetradecanoyl, anteiso-C15) + Glycerol  (cytosol)
   Genes: ERR1022333.contigs.RAST.CDS.472

21. anteisoheptadecanoyl-cardiolipin synthase, EC 2.7.8.-
   2 Phosphatidylglycerol (14-methyl-hexadecanoyl, anteiso-C17) <-> cardiolipin (14-methyl-hexadecanoyl, anteiso-C17) + Glycerol  (cytosol)
   Genes: ERR1022333.contigs.RAST.CDS.472

22. isotetradecanoyl-cardiolipin synthase, EC 2.7.8.-
   2 Phosphatidylglycerol (12-methyltridecanoyl, iso-C14) <-> cardiolipin (12-methyl-tridecanoyl, iso-C14) + Glycerol  (cytosol)
   Genes: ERR1022333.contigs.RAST.CDS.472

23. isopentadecanoyl-cardiolipin synthase, EC 2.7.8.-
   2 Phosphatidylglycerol (13-methyltetradecanoyl, iso-C15) <-> cardiolipin (13-methyl-tetradecanoyl, iso-C15) + Glycerol  (cytosol)
   Genes: ERR1022333.contigs.RAST.CDS.472

24. isohexadecanoyl-cardiolipin synthase, EC 2.7.8.-
   2 Phosphatidylglycerol (14-methylpentadecanoyl, iso-C16) <-> cardiolipin (14-methyl-pentadecanoyl, iso-C16) + Glycerol  (cytosol)
   Genes: ERR1022333.contigs.RAST.CDS.472

25. isoheptadecanoyl-cardiolipin synthase, EC 2.7.8.-
   2 Phosphatidylglycerol (15-methyl-hexadecanoyl, iso-C17) <-> cardiolipin (15-methyl-hexadecanoyl, iso-C17) + Glycerol  (cytosol)
   Genes: ERR1022333.contigs.RAST.CDS.472

26. Phosphatidylserine syntase (n-C14:0), EC 2.7.8.8
   CDP-1,2-ditetradecanoylglycerol + L-serine -> CMP + H+ + phosphatidylserine (ditetradecanoyl, n-C14:0)  (cytosol)
   Genes: ERR1022333.contigs.RAST.CDS.709

27. Phosphatidylserine decarboxylase (n-C14:0), EC 4.1.1.65
   H+ + phosphatidylserine (ditetradecanoyl, n-C14:0) -> CO2 + phosphatidylethanolamine (ditetradecanoyl, n-C14:0)  (cytosol)
   Genes: ERR1022333.contigs.RAST.CDS.710

28. stearoyl-1-acylglycerol-3-phosphate O-acyltransferase, EC 2.3.1.51
   1-octadecanoyl-sn-glycerol 3-phosphate + Stearoyl-CoA (n-C18:0CoA) -> CoA + 1,2-dioctadecanoyl-sn-glycerol 3-phosphate  (cytosol)
   Genes: ERR1022333.contigs.RAST.CDS.688

29. CDP-diacylglycerol synthetase (n-C18:0), EC 2.7.7.41
   CTP + H+ + 1,2-dioctadecanoyl-sn-glycerol 3-phosphate -> CDP-1,2-dioctadecanoylglycerol + Diphosphate  (cytosol)
   Genes: ERR1022333.contigs.RAST.CDS.2344

30. Phosphatidylglycerol synthase (n-C18:0), EC 2.7.8.5
   CDP-1,2-dioctadecanoylglycerol + Glycerol 3-phosphate -> CMP + H+ + Phosphatidylglycerophosphate (dioctadecanoyl, n-C18:0)  (cytosol)
   Genes: ERR1022333.contigs.RAST.CDS.2740 or ERR1022333.contigs.RAST.CDS.513 or ERR1022333.contigs.RAST.CDS.1066

31. phosphatidylglycerol phosphate phosphatase (n-C18:0), EC 3.1.3.27
   H2O + Phosphatidylglycerophosphate (dioctadecanoyl, n-C18:0) -> Phosphatidylglycerol (dioctadecanoyl, n-C18:0) + phosphate  (cytosol)
   Genes: ERR1022333.contigs.RAST.CDS.1857 or ERR1022333.contigs.RAST.CDS.138

32. Phosphatidylserine syntase (n-C18:0), EC 2.7.8.8
   CDP-1,2-dioctadecanoylglycerol + L-serine -> CMP + H+ + phosphatidylserine (dioctadecanoyl, n-C18:0)  (cytosol)
   Genes: ERR1022333.contigs.RAST.CDS.709

33. Phosphatidylserine decarboxylase (n-C18:0), EC 4.1.1.65
   H+ + phosphatidylserine (dioctadecanoyl, n-C18:0) -> CO2 + phosphatidylethanolamine (dioctadecanoyl, n-C18:0)  (cytosol)
   Genes: ERR1022333.contigs.RAST.CDS.710

34. palmitoyl-1-acylglycerol-3-phosphate O-acyltransferase, EC 2.3.1.51
   1-hexadecanoyl-sn-glycerol 3-phosphate + Palmitoyl-CoA (n-C16:0CoA) -> CoA + 1,2-dihexadecanoyl-sn-glycerol 3-phosphate  (cytosol)
   Genes: ERR1022333.contigs.RAST.CDS.688

35. CDP-diacylglycerol synthetase (n-C16:0), EC 2.7.7.41
   CTP + H+ + 1,2-dihexadecanoyl-sn-glycerol 3-phosphate -> CDP-1,2-dihexadecanoylglycerol + Diphosphate  (cytosol)
   Genes: ERR1022333.contigs.RAST.CDS.2344

36. Phosphatidylglycerol synthase (n-C16:0), EC 2.7.8.5
   CDP-1,2-dihexadecanoylglycerol + Glycerol 3-phosphate -> CMP + H+ + Phosphatidylglycerophosphate (dihexadecanoyl, n-C16:0)  (cytosol)
   Genes: ERR1022333.contigs.RAST.CDS.1066 or ERR1022333.contigs.RAST.CDS.513 or ERR1022333.contigs.RAST.CDS.2740

37. phosphatidylglycerol phosphate phosphatase (n-C16:0), EC 3.1.3.27
   H2O + Phosphatidylglycerophosphate (dihexadecanoyl, n-C16:0) -> Phosphatidylglycerol (dihexadecanoyl, n-C16:0) + phosphate  (cytosol)
   Genes: ERR1022333.contigs.RAST.CDS.138 or ERR1022333.contigs.RAST.CDS.1857

38. Phosphatidylserine syntase (n-C16:0), EC 2.7.8.8
   CDP-1,2-dihexadecanoylglycerol + L-serine -> CMP + H+ + phosphatidylserine (dihexadecanoyl, n-C16:0)  (cytosol)
   Genes: ERR1022333.contigs.RAST.CDS.709

39. Phosphatidylserine decarboxylase (n-C16:0), EC 4.1.1.65
   H+ + phosphatidylserine (dihexadecanoyl, n-C16:0) -> CO2 + phosphatidylethanolamine (dihexadecanoyl, n-C16:0)  (cytosol)
   Genes: ERR1022333.contigs.RAST.CDS.710

40. isotetradecanoyl-1-acylglycerol-3-phosphate O-acyltransferase, EC 2.3.1.51
   1-isotetradecanoyl-sn-glycerol 3-phosphate (12-methyl-tridecanoyl, iso-C14) + fa1coa,Iso-C14:0 CoA Isotetradecanoyl-CoA -> CoA + H+ + 1,2-diisotetradecanoyl-sn-glycerol 3-phosphate (12-methyl-tridecanoyl, iso-C14)  (cytosol)
   Genes: ERR1022333.contigs.RAST.CDS.688

41. isotetradecanoyl-phosphatidate cytidylyltransferase, EC 2.7.7.41
   CTP + H+ + 1,2-diisotetradecanoyl-sn-glycerol 3-phosphate (12-methyl-tridecanoyl, iso-C14) -> CDP-1,2-diisotetradecanoylglycerol (12-methyl-tridecanoyl, iso-C14) + Diphosphate  (cytosol)
   Genes: ERR1022333.contigs.RAST.CDS.2344

42. isotetradecanoyl-CDPdiacylglycerolsn-glycerol-3-phosphate 3-phosphatidyltransferase, EC 2.7.8.5
   CDP-1,2-diisotetradecanoylglycerol (12-methyl-tridecanoyl, iso-C14) + Glycerol 3-phosphate -> CMP + H+ + Phosphatidylglycerophosphate (12-methyltridecanoyl, iso-C14)  (cytosol)
   Genes: ERR1022333.contigs.RAST.CDS.2740 or ERR1022333.contigs.RAST.CDS.513 or ERR1022333.contigs.RAST.CDS.1066

43. isotetradecanoyl-Phosphatidylglycerophosphate phosphohydrolase, EC 3.1.3.27
   H2O + Phosphatidylglycerophosphate (12-methyltridecanoyl, iso-C14) -> Phosphatidylglycerol (12-methyltridecanoyl, iso-C14) + phosphate  (cytosol)
   Genes: ERR1022333.contigs.RAST.CDS.1857 or ERR1022333.contigs.RAST.CDS.138

44. isotetradecanoyl-CDPdiacylglycerol-serine O-phosphatidyltransferase, EC 2.7.8.8
   CDP-1,2-diisotetradecanoylglycerol (12-methyl-tridecanoyl, iso-C14) + L-serine -> CMP + H+ + Phosphatidylserine (12-methyl-tridecanoyl, iso-C14)  (cytosol)
   Genes: ERR1022333.contigs.RAST.CDS.709

45. isotetradecanoyl-phosphatidylserine decarboxylase, EC 4.1.1.65
   H+ + Phosphatidylserine (12-methyl-tridecanoyl, iso-C14) -> CO2 + Phosphatidylethanolamine (12-methyl-tridecanoyl, iso-C14)  (cytosol)
   Genes: ERR1022333.contigs.RAST.CDS.710

46. isotetradecanoyl-glycerol-3-phosphate O-acyltransferase, EC 2.3.1.15
   Glycerol 3-phosphate + H+ + fa1coa,Iso-C14:0 CoA Isotetradecanoyl-CoA -> 1-isotetradecanoyl-sn-glycerol 3-phosphate (12-methyl-tridecanoyl, iso-C14) + CoA  (cytosol)
   Genes: ERR1022333.contigs.RAST.CDS.2038 and ERR1022333.contigs.RAST.CDS.2639

47. isopentadecanoyl-1-acylglycerol-3-phosphate O-acyltransferase, EC 2.3.1.51
   1-isopentadecanoyl-sn-glycerol 3-phosphate (13-methyl-tetradecanoyl, iso-C15) + fa3coa,Iso-C15:0 CoA Isopentadecanoyl-CoA -> CoA + H+ + 1,2-diisopentadecanoyl-sn-glycerol 3-phosphate (13-methyl-tetradecanoyl, iso-C15)  (cytosol)
   Genes: ERR1022333.contigs.RAST.CDS.688

48. isopentadecanoyl-phosphatidate cytidylyltransferase, EC 2.7.7.41
   CTP + H+ + 1,2-diisopentadecanoyl-sn-glycerol 3-phosphate (13-methyl-tetradecanoyl, iso-C15) -> CDP-1,2-diisopentadecanoylglycerol (13-methyl-tetradecanoyl, iso-C15) + Diphosphate  (cytosol)
   Genes: ERR1022333.contigs.RAST.CDS.2344

49. isopentadecanoyl-CDPdiacylglycerolsn-glycerol-3-phosphate 3-phosphatidyltransferase, EC 2.7.8.5
   CDP-1,2-diisopentadecanoylglycerol (13-methyl-tetradecanoyl, iso-C15) + Glycerol 3-phosphate -> CMP + H+ + Phosphatidylglycerophosphate (13-methyltetradecanoyl, iso-C15)  (cytosol)
   Genes: ERR1022333.contigs.RAST.CDS.1066 or ERR1022333.contigs.RAST.CDS.513 or ERR1022333.contigs.RAST.CDS.2740

50. isopentadecanoyl-Phosphatidylglycerophosphate phosphohydrolase, EC 3.1.3.27
   H2O + Phosphatidylglycerophosphate (13-methyltetradecanoyl, iso-C15) -> Phosphatidylglycerol (13-methyltetradecanoyl, iso-C15) + phosphate  (cytosol)
   Genes: ERR1022333.contigs.RAST.CDS.1857 or ERR1022333.contigs.RAST.CDS.138

51. isopentadecanoyl-CDPdiacylglycerol-serine O-phosphatidyltransferase, EC 2.7.8.8
   CDP-1,2-diisopentadecanoylglycerol (13-methyl-tetradecanoyl, iso-C15) + L-serine -> CMP + H+ + Phosphatidylserine (13-methyl-tetradecanoyl, iso-C15)  (cytosol)
   Genes: ERR1022333.contigs.RAST.CDS.709

52. isopentadecanoyl-phosphatidylserine decarboxylase, EC 4.1.1.65
   H+ + Phosphatidylserine (13-methyl-tetradecanoyl, iso-C15) -> CO2 + Phosphatidylethanolamine (13-methyl-tetradecanoyl, iso-C15)  (cytosol)
   Genes: ERR1022333.contigs.RAST.CDS.710

53. isopentadecanoyl-glycerol-3-phosphate O-acyltransferase, EC 2.3.1.15
   Glycerol 3-phosphate + H+ + fa3coa,Iso-C15:0 CoA Isopentadecanoyl-CoA -> 1-isopentadecanoyl-sn-glycerol 3-phosphate (13-methyl-tetradecanoyl, iso-C15) + CoA  (cytosol)
   Genes: ERR1022333.contigs.RAST.CDS.2639 and ERR1022333.contigs.RAST.CDS.2038

54. isoheptadecanoyl-1-acylglycerol-3-phosphate O-acyltransferase, EC 2.3.1.51
   1-isoheptadecanoyl-sn-glycerol 3-phosphate (15-methyl-hexadecanoyl, iso-C17) + fa11coa, Iso-C17:0 CoA Isoheptadecanoyl-CoA -> CoA + 1,2-diisoheptadecanoyl-sn-glycerol 3-phosphate (15-methyl-hexadecanoyl, iso-C17)  (cytosol)
   Genes: ERR1022333.contigs.RAST.CDS.688

55. isoheptadecanoyl-phosphatidate cytidylyltransferase, EC 2.7.7.41
   CTP + H+ + 1,2-diisoheptadecanoyl-sn-glycerol 3-phosphate (15-methyl-hexadecanoyl, iso-C17) -> CDP-1,2-diisoheptadecanoylglycerol (15-methyl-hexadecanoyl, iso-C17) + Diphosphate  (cytosol)
   Genes: ERR1022333.contigs.RAST.CDS.2344

56. isoheptadecanoyl-CDPdiacylglycerolsn-glycerol-3-phosphate 3-phosphatidyltransferase, EC 2.7.8.5
   CDP-1,2-diisoheptadecanoylglycerol (15-methyl-hexadecanoyl, iso-C17) + Glycerol 3-phosphate -> CMP + H+ + Phosphatidylglycerophosphate (15-methyl-hexadecanoyl, iso-C17)  (cytosol)
   Genes: ERR1022333.contigs.RAST.CDS.1066 or ERR1022333.contigs.RAST.CDS.513 or ERR1022333.contigs.RAST.CDS.2740

57. isoheptadecanoyl-Phosphatidylglycerophosphate phosphohydrolase, EC 3.1.3.27
   H2O + Phosphatidylglycerophosphate (15-methyl-hexadecanoyl, iso-C17) -> Phosphatidylglycerol (15-methyl-hexadecanoyl, iso-C17) + phosphate  (cytosol)
   Genes: ERR1022333.contigs.RAST.CDS.138 or ERR1022333.contigs.RAST.CDS.1857

58. isoheptadecanoyl-CDPdiacylglycerol-serine O-phosphatidyltransferase, EC 2.7.8.8
   CDP-1,2-diisoheptadecanoylglycerol (15-methyl-hexadecanoyl, iso-C17) + L-serine -> CMP + H+ + Phosphatidylserine (15-methyl-hexadecanoyl, iso-C17)  (cytosol)
   Genes: ERR1022333.contigs.RAST.CDS.709

59. isoheptadecanoyl-phosphatidylserine decarboxylase, EC 4.1.1.65
   H+ + Phosphatidylserine (15-methyl-hexadecanoyl, iso-C17) -> CO2 + Phosphatidylethanolamine (15-methyl-hexadecanoyl, iso-C17)  (cytosol)
   Genes: ERR1022333.contigs.RAST.CDS.710

60. isoheptadecanoyl-glycerol-3-phosphate O-acyltransferase, EC 2.3.1.15
   Glycerol 3-phosphate + fa11coa, Iso-C17:0 CoA Isoheptadecanoyl-CoA -> 1-isoheptadecanoyl-sn-glycerol 3-phosphate (15-methyl-hexadecanoyl, iso-C17) + CoA  (cytosol)
   Genes: ERR1022333.contigs.RAST.CDS.2639 and ERR1022333.contigs.RAST.CDS.2038

61. isohexadecanoyl-1-acylglycerol-3-phosphate O-acyltransferase, EC 2.3.1.51
   1-isohexadecanoyl-sn-glycerol 3-phosphate (14-methyl-pentadecanoyl, iso-C16) + fa6coa,Iso-C16:0 CoA Isohexadecanoyl-CoA -> CoA + H+ + 1,2-diisohexadecanoyl-sn-glycerol 3-phosphate (14-methyl-pentadecanoyl, iso-C16)  (cytosol)
   Genes: ERR1022333.contigs.RAST.CDS.688

62. isohexadecanoyl-phosphatidate cytidylyltransferase, EC 2.7.7.41
   CTP + H+ + 1,2-diisohexadecanoyl-sn-glycerol 3-phosphate (14-methyl-pentadecanoyl, iso-C16) -> CDP-1,2-diisohexadecanoylglycerol (14-methyl-pentadecanoyl, iso-C16) + Diphosphate  (cytosol)
   Genes: ERR1022333.contigs.RAST.CDS.2344

63. isohexadecanoyl-CDPdiacylglycerolsn-glycerol-3-phosphate 3-phosphatidyltransferase, EC 2.7.8.5
   CDP-1,2-diisohexadecanoylglycerol (14-methyl-pentadecanoyl, iso-C16) + Glycerol 3-phosphate -> CMP + H+ + Phosphatidylglycerophosphate (14-methylpentadecanoyl, iso-C16)  (cytosol)
   Genes: ERR1022333.contigs.RAST.CDS.1066 or ERR1022333.contigs.RAST.CDS.513 or ERR1022333.contigs.RAST.CDS.2740

64. isohexadecanoyl-Phosphatidylglycerophosphate phosphohydrolase, EC 3.1.3.27
   H2O + Phosphatidylglycerophosphate (14-methylpentadecanoyl, iso-C16) -> Phosphatidylglycerol (14-methylpentadecanoyl, iso-C16) + phosphate  (cytosol)
   Genes: ERR1022333.contigs.RAST.CDS.138 or ERR1022333.contigs.RAST.CDS.1857

65. isohexadecanoyl-CDPdiacylglycerol-serine O-phosphatidyltransferase, EC 2.7.8.8
   CDP-1,2-diisohexadecanoylglycerol (14-methyl-pentadecanoyl, iso-C16) + L-serine -> CMP + H+ + Phosphatidylserine (14-methyl-pentadecanoyl, iso-C16)  (cytosol)
   Genes: ERR1022333.contigs.RAST.CDS.709

66. isohexadecanoyl-phosphatidylserine decarboxylase, EC 4.1.1.65
   H+ + Phosphatidylserine (14-methyl-pentadecanoyl, iso-C16) -> CO2 + Phosphatidylethanolamine (14-methyl-pentadecanoyl, iso-C16)  (cytosol)
   Genes: ERR1022333.contigs.RAST.CDS.710

67. isohexadecanoyl-glycerol-3-phosphate O-acyltransferase, EC 2.3.1.15
   Glycerol 3-phosphate + H+ + fa6coa,Iso-C16:0 CoA Isohexadecanoyl-CoA -> 1-isohexadecanoyl-sn-glycerol 3-phosphate (14-methyl-pentadecanoyl, iso-C16) + CoA  (cytosol)
   Genes: ERR1022333.contigs.RAST.CDS.2639 and ERR1022333.contigs.RAST.CDS.2038

68. anteisopentadecanoyl-1-acylglycerol-3-phosphate O-acyltransferase, EC 2.3.1.51
   1-anteisopentadecanoyl-sn-glycerol 3-phosphate (12-methyl-tetradecanoyl, anteiso-C15) + fa4coa,Anteiso-C15:0 CoA Anteisopentadecanoyl-CoA -> CoA + H+ + 1,2-dianteisopentadecanoyl-sn-glycerol 3-phosphate (12-methyl-tetradecanoyl, anteiso-C15)  (cytosol)
   Genes: ERR1022333.contigs.RAST.CDS.688

69. anteisopentadecanoyl-phosphatidate cytidylyltransferase, EC 2.7.7.41
   CTP + H+ + 1,2-dianteisopentadecanoyl-sn-glycerol 3-phosphate (12-methyl-tetradecanoyl, anteiso-C15) -> CDP-1,2-dianteisopentadecanoylglycerol (12-methyl-tetradecanoyl, anteiso-C15) + Diphosphate  (cytosol)
   Genes: ERR1022333.contigs.RAST.CDS.2344

70. anteisopentadecanoyl-CDPdiacylglycerolsn-glycerol-3-phosphate 3-phosphatidyltransferase, EC 2.7.8.5
   CDP-1,2-dianteisopentadecanoylglycerol (12-methyl-tetradecanoyl, anteiso-C15) + Glycerol 3-phosphate -> CMP + H+ + Phosphatidylglycerophosphate (12-methyl-tetradecanoyl, anteiso-C15)  (cytosol)
   Genes: ERR1022333.contigs.RAST.CDS.513 or ERR1022333.contigs.RAST.CDS.1066 or ERR1022333.contigs.RAST.CDS.2740

71. anteisopentadecanoyl-Phosphatidylglycerophosphate phosphohydrolase, EC 3.1.3.27
   H2O + Phosphatidylglycerophosphate (12-methyl-tetradecanoyl, anteiso-C15) -> Phosphatidylglycerol (12-methyl-tetradecanoyl, anteiso-C15) + phosphate  (cytosol)
   Genes: ERR1022333.contigs.RAST.CDS.1857 or ERR1022333.contigs.RAST.CDS.138

72. anteisopentadecanoyl-CDPdiacylglycerol-serine O-phosphatidyltransferase, EC 2.7.8.8
   CDP-1,2-dianteisopentadecanoylglycerol (12-methyl-tetradecanoyl, anteiso-C15) + L-serine -> CMP + H+ + Phosphatidylserine (12-methyl-tetradecanoyl, anteiso-C15)  (cytosol)
   Genes: ERR1022333.contigs.RAST.CDS.709

73. anteisopentadecanoyl-phosphatidylserine decarboxylase, EC 4.1.1.65
   H+ + Phosphatidylserine (12-methyl-tetradecanoyl, anteiso-C15) -> CO2 + Phosphatidylethanolamine (12-methyl-tetradecanoyl, anteiso-C15)  (cytosol)
   Genes: ERR1022333.contigs.RAST.CDS.710

74. anteisopentadecanoyl-glycerol-3-phosphate O-acyltransferase, EC 2.3.1.15
   fa4coa,Anteiso-C15:0 CoA Anteisopentadecanoyl-CoA + Glycerol 3-phosphate + H+ -> 1-anteisopentadecanoyl-sn-glycerol 3-phosphate (12-methyl-tetradecanoyl, anteiso-C15) + CoA  (cytosol)
   Genes: ERR1022333.contigs.RAST.CDS.2639 and ERR1022333.contigs.RAST.CDS.2038

75. anteisoheptadecanoyl-1-acylglycerol-3-phosphate O-acyltransferase, EC 2.3.1.51
   1-anteisoheptadecanoyl-sn-glycerol 3-phosphate (14-methyl-hexadecanoyl, anteiso-C17) + fa12coa,Anteiso-C17:0 CoA Anteisoheptadecanoyl-CoA -> CoA + 1,2-dianteisoheptadecanoyl-sn-glycerol 3-phosphate (14-methyl-hexadecanoyl, anteiso-C17)  (cytosol)
   Genes: ERR1022333.contigs.RAST.CDS.688

76. anteisoheptadecanoyl-phosphatidate cytidylyltransferase, EC 2.7.7.41
   CTP + H+ + 1,2-dianteisoheptadecanoyl-sn-glycerol 3-phosphate (14-methyl-hexadecanoyl, anteiso-C17) -> CDP-1,2-dianteisoheptadecanoylglycerol (14-methyl-hexadecanoyl, anteiso-C17) + Diphosphate  (cytosol)
   Genes: ERR1022333.contigs.RAST.CDS.2344

77. anteisoheptadecanoyl-CDPdiacylglycerolsn-glycerol-3-phosphate 3-phosphatidyltransferase, EC 2.7.8.5
   CDP-1,2-dianteisoheptadecanoylglycerol (14-methyl-hexadecanoyl, anteiso-C17) + Glycerol 3-phosphate -> CMP + H+ + Phosphatidylglycerophosphate (14-methyl-hexadecanoyl, anteiso-C17)  (cytosol)
   Genes: ERR1022333.contigs.RAST.CDS.2740 or ERR1022333.contigs.RAST.CDS.1066 or ERR1022333.contigs.RAST.CDS.513

78. anteisoheptadecanoyl-Phosphatidylglycerophosphate phosphohydrolase, EC 3.1.3.27
   H2O + Phosphatidylglycerophosphate (14-methyl-hexadecanoyl, anteiso-C17) -> Phosphatidylglycerol (14-methyl-hexadecanoyl, anteiso-C17) + phosphate  (cytosol)
   Genes: ERR1022333.contigs.RAST.CDS.1857 or ERR1022333.contigs.RAST.CDS.138

79. anteisoheptadecanoyl-CDPdiacylglycerol-serine O-phosphatidyltransferase, EC 2.7.8.8
   CDP-1,2-dianteisoheptadecanoylglycerol (14-methyl-hexadecanoyl, anteiso-C17) + L-serine -> CMP + H+ + Phosphatidylserine (14-methyl-hexadecanoyl, anteiso-C17)  (cytosol)
   Genes: ERR1022333.contigs.RAST.CDS.709

80. anteisoheptadecanoyl-phosphatidylserine decarboxylase, EC 4.1.1.65
   H+ + Phosphatidylserine (14-methyl-hexadecanoyl, anteiso-C17) -> CO2 + Phosphatidylethanolamine (14-methyl-hexadecanoyl, anteiso-C17)  (cytosol)
   Genes: ERR1022333.contigs.RAST.CDS.710